# Alanine, aspartate and glutamate metabolism - rtea
KEGG pathway rtea00250
Organism: rtea
Genes are placed on KEGG's reference pathway by orthology. The organism may not use every step.
Class: Metabolism > Amino acid metabolism

Reactions
  L-Glutamate <=> Ammonia + 2-Oxoglutarate. L-Glutamate + NADP+ + H2O <=> 2-Oxoglutarate + Ammonia + NADPH + H+ (R00248, EC 1.4.1.13, 1.4.1.4). Catalysed by glutamate dehydrogenase (NADP+): gdhA (HK414_18170); glutamate synthase (NADPH) small chain: HK414_22750.
  L-Glutamine + 2-Oxoglutarate => L-Glutamate. 2 L-Glutamate + NADP+ <=> L-Glutamine + 2-Oxoglutarate + NADPH + H+ (R00114, EC 1.4.1.13). Catalysed by glutamate synthase (NADPH) small chain: HK414_22750.
  L-Glutamine => Ammonia + L-Glutamate. L-Glutamine + H2O <=> L-Glutamate + Ammonia (R00256, EC 3.5.1.2). Catalysed by glutaminase: HK414_17465.
  L-Alanine <=> Pyruvate. L-Alanine + 2-Oxoglutarate <=> Pyruvate + L-Glutamate (R00258, EC 2.6.1.2). Catalysed by alanine-synthesizing transaminase: HK414_17140.
  L-Aspartate => Oxaloacetate. L-Aspartate + H2O + Oxygen <=> Oxaloacetate + Ammonia + Hydrogen peroxide (R00357, EC 1.4.3.16). Catalysed by L-aspartate oxidase: nadB (HK414_05985).
  L-Aspartate => N-Carbamoyl-L-aspartate. Carbamoyl phosphate + L-Aspartate <=> Orthophosphate + N-Carbamoyl-L-aspartate (R01397, EC 2.1.3.2). Catalysed by aspartate carbamoyltransferase catalytic subunit: HK414_03860.
